Glycine, serine and threonine metabolism in Rothia dentocariosa
Subsystem of 2047.689 (emmamglass/PATHGENN), a genome-scale metabolic model of Rothia dentocariosa. It holds 19 reactions and 23 genes.
The model file names no subsystems; reactions are grouped by the subsystem or pathway that their identifiers have in BiGG, VMH, KEGG or MetaCyc, so a group may be only a fragment of its pathway.
The model names genes by KEGG entries, such as rdn:HMPREF0733_10317. These are probably homologs, not this organism's own genes.

reaction | equation | compartment | EC | gene rule | PMID
rxn32961_c: L-Serine Ammonia-Lyase | L-Serine -> NH3 + Pyruvate | cytosol | 4.2.1.13, 4.3.1.17, 4.3.1.19 | rdn:HMPREF0733_10317 or rdn:HMPREF0733_11381 | -
rxn01142_c: Creatine amidinohydrolase | Creatine + H2O -> Urea + Sarcosine | cytosol | 3.5.3.3 | ocd:FHY55_04750 | -
rxn27724_c: Aspartate Kinase | L-Aspartate + ATP <-> 4-Phospho-L-aspartate + ADP | cytosol | 2.7.2.4 | rdn:HMPREF0733_11217 | -
rxn33374_c: Aspartate-Semialdehyde Dehydrogenase | NADPH + H+ + 4-Phospho-L-aspartate <-> NADP + Phosphate + L-Aspartate4-semialdehyde | cytosol | 1.2.1.11 | kci:CKCE_0405 or rdn:HMPREF0733_10374 | -
rxn27933_c: Homoserine Dehydrogenase | NAD + L-Homoserine <-> L-Aspartate4-semialdehyde + NADH + H+ | cytosol | 1.1.1.3 | rdn:HMPREF0733_11706 | -
rxn27932_c: Homoserine Dehydrogenase | NADP + L-Homoserine <-> NADPH + H+ + L-Aspartate4-semialdehyde | cytosol | 1.1.1.3 | rdn:HMPREF0733_11706 | -
rxn27943_c: D-Glycerate Dehydrogenase | NAD + Glycerate <-> Hydroxypyruvate + NADH + H+ | cytosol | 1.1.1.26, 1.1.1.29, 1.1.1.81 | kro:BVG79_p1000110 | -
rxn38153_c: ATP:L-homoserine O-phosphotransferase | ATP + L-Homoserine -> ADP + H+ + O-Phospho-L-homoserine | cytosol | 2.7.1.39 | rdn:HMPREF0733_11708 | -
rxn31088_c: O-Phospho-L-homoserine phospho-lyase (adding water) | O-Phospho-L-homoserine + H2O -> L-Threonine + Phosphate | cytosol | 4.2.3.1, 4.2.99.2 | rdn:HMPREF0733_11707 | -
rxn30143_c: L-serine dehydratase | L-Threonine -> NH3 + 2-Oxobutyrate | cytosol | 4.3.1.19 | rdn:HMPREF0733_11381 | -
rxn33994_c: Tryptophan Synthase | L-Serine + Indoleglycerol phosphate <-> H2O + L-Tryptophan + Glyceraldehyde3-phosphate | cytosol | 4.2.1.20 | rdn:HMPREF0733_11823 or rdn:HMPREF0733_11822 | -
rxn38130_c: 5,10-Methylenetetrahydrofolate:glycine hydroxymethyltransferase | L-Serine + Tetrahydrofolate <-> H2O + Glycine + 5-10-Methylenetetrahydrofolate | cytosol | 2.1.2.1 | rdn:HMPREF0733_11350 | -
rxn30384_c: Glycine-Cleavage Complex (Lipoylprotein), Mitochondrial | Lipoylprotein + Glycine + H+ <-> S-Aminomethyldihydrolipoylprotein + CO2 | cytosol | 1.4.4.2 | rdn:HMPREF0733_10319 | -
rxn06600_c: S-Aminomethyldihydrolipoylprotein:(6S)-Tetrahydrofolate Aminomethyltransferase (Ammonia-Forming) | Tetrahydrofolate + S-Aminomethyldihydrolipoylprotein <-> Dihydrolipolprotein + NH3 + 5-10-Methylenetetrahydrofolate | cytosol | 2.1.2.10 | naj:B1756_10535 or rdn:HMPREF0733_10318 | -
rxn30386_c: dihydrolipoylprotein:NAD+ oxidoreductase | NAD + Dihydrolipolprotein <-> NADH + H+ + Lipoylprotein | cytosol | 1.8.1.4 | rdn:HMPREF0733_10005 or cthm:CFE_2278 or mac:MA_1652 or tte:TTE1674 | -
rxn16641_c: R09800 | Ectoine + H2O <-> (2S)-2-acetamido-4-aminobutanoate | cytosol | 3.5.4.44 | bco:Bcell_3360 | -
rxn27728_c: Betaine-Aldehyde Dehydrogenase | Betaine aldehyde + H2O + NAD <-> BET + NADH + 2 H+ | cytosol | 1.2.1.8 | rdn:HMPREF0733_11937 | -
rxn33145_c: P-Cumic Alcohol:Nadp+ Oxidoreductase | H2O + NADP + Betaine aldehyde <-> NADPH + 2 H+ + BET | cytosol | 1.2.1.8 | rdn:HMPREF0733_11937 | -
rxn06044_c: Cdp-Diacylglycerol:L-Serine 3-Phosphatidyltransferase | L-Serine + CDP-diacylglycerol <-> CMP + H+ + ps_BS | cytosol | 2.7.8.8 | ard:AXF14_02955 | -

Genes: rdn:HMPREF0733_10317, rdn:HMPREF0733_11381, rdn:HMPREF0733_11707, ocd:FHY55_04750, rdn:HMPREF0733_10319, naj:B1756_10535, rdn:HMPREF0733_10318, rdn:HMPREF0733_11217, rdn:HMPREF0733_11706, kci:CKCE_0405, rdn:HMPREF0733_10374, rdn:HMPREF0733_10005, cthm:CFE_2278, mac:MA_1652, tte:TTE1674, kro:BVG79_p1000110, rdn:HMPREF0733_11708, rdn:HMPREF0733_11823, rdn:HMPREF0733_11822, rdn:HMPREF0733_11350, bco:Bcell_3360, rdn:HMPREF0733_11937, ard:AXF14_02955